One subsystem of Erythranthe_guttata_SEED_model (dengxiao01/model_contorl), a genome-scale metabolic model of Erythranthe guttata: 3 reactions and 1 gene.
The model file names no subsystems; reactions are grouped by the subsystem or pathway that their identifiers have in BiGG, VMH, KEGG or MetaCyc, so a group may be only a fragment of its pathway.

1. rxn11040, EC 1.1.1.343, 1.1.1.44
   NAD + 6-Phospho-D-gluconate => NADH + CO2 + D-Ribulose5-phosphate  (cytosol_0)
   Genes: Migut.E01226.1

2. rxn11040, EC 1.1.1.343, 1.1.1.44
   NAD + 6-Phospho-D-gluconate => NADH + CO2 + D-Ribulose5-phosphate  (stroma_0)
   Genes: Migut.E01226.1

3. rxn11040, EC 1.1.1.343, 1.1.1.44
   NAD + 6-Phospho-D-gluconate => NADH + CO2 + D-Ribulose5-phosphate  (mitochondria_0)
   Genes: Migut.E01226.1

Subsystem: heterolactic fermentation